One subsystem of GCF_042849295.1 (pascalaldo/bigg_models_data), a genome-scale metabolic model of an organism or community that the file does not name: 106 reactions and 131 genes.
The model file names no subsystems; reactions are grouped by the subsystem or pathway that their identifiers have in BiGG, VMH, KEGG or MetaCyc, so a group may be only a fragment of its pathway.

1. 1,3-propanediol dehydrogenase
   3-Hydroxypropanal + H+ + Nicotinamide adenine dinucleotide phosphate - reduced <-> 1,3-Propanediol + Nicotinamide adenine dinucleotide phosphate  (cytosol)
   Genes: CLOINNGCF_042849295_01580

2. 2hh24dd hydratase
   2-Hydroxyhepta-2-4-dienedioate + H2O -> 2,4-Dihydroxyhept-2-enedioate  (cytosol)
   MetaNetX MNXR137939

3. 2,4-dihydroxyhept-2-ene-1,7-dioic acid aldolase, EC 4.1.2.52
   2,4-Dihydroxyhept-2-enedioate -> Pyruvate + Succinic semialdehyde  (cytosol)
   Genes: CLOINNGCF_042849295_22195
   KEGG R01647; MetaNetX MNXR138233

4. Arbutin 6-phosphate glucohydrolase, EC 3.2.1.86
   Arbutin 6-phosphate + H2O -> D-Glucose 6-phosphate + Hydroquinone  (cytosol)
   Genes: CLOINNGCF_042849295_05815 or CLOINNGCF_042849295_07045 or CLOINNGCF_042849295_09985 or CLOINNGCF_042849295_11060 or CLOINNGCF_042849295_22810 or (CLOINNGCF_042849295_07045 and CLOINNGCF_042849295_22810)
   MetaNetX MNXR95165

5. Phosphoglucomutase, EC 5.4.2.2, 5.4.2.5, 5.4.2.8
   D-Glucose 1-phosphate <-> D-Glucose 6-phosphate  (cytosol)
   Genes: CLOINNGCF_042849295_08910 or CLOINNGCF_042849295_15015 or CLOINNGCF_042849295_21870 or CLOINNGCF_042849295_22845
   KEGG R08639; MetaNetX MNXR102548

6. Acetyl-CoA:acetoacetyl-CoA transferase, EC 2.8.3.8, 2.8.3.9
   Acetoacetate + Acetyl-CoA -> Acetoacetyl-CoA + Acetate  (cytosol)
   Genes: CLOINNGCF_042849295_21735
   Rhea 27806, 27807; KEGG R01359; MetaNetX MNXR95193

7. N-acetylmuramate 6-phosphate hydrolase, EC 4.2.1.126
   N-acetylmuramate 6-phosphate + H2O -> N-Acetyl-D-glucosamine 6-phosphate + D-Lactate  (cytosol)
   Rhea 26410, 26411; KEGG R08555; MetaNetX MNXR95273

8. N-acetylglucosamine-6-phosphate deacetylase, EC 3.5.1.25
   N-Acetyl-D-glucosamine 6-phosphate + H2O -> Acetate + D-Glucosamine 6-phosphate  (cytosol)
   Genes: CLOINNGCF_042849295_08505 or CLOINNGCF_042849295_08615 or CLOINNGCF_042849295_13895 or CLOINNGCF_042849295_14295
   Rhea 22936, 22937; KEGG R02059; MetaNetX MNXR95528

9. Glucosamine-6-phosphate deaminase, EC 3.5.99.6
   D-Glucosamine 6-phosphate + H2O -> D-Fructose 6-phosphate + Ammonium  (cytosol)
   Genes: CLOINNGCF_042849295_08480 or CLOINNGCF_042849295_11740 or CLOINNGCF_042849295_13880
   KEGG R00765; MetaNetX MNXR99905

10. Allulose 6-phosphate epimerase, EC 5.1.3.-
   Allulose 6-phosphate <-> D-Fructose 6-phosphate  (cytosol)
   Genes: CLOINNGCF_042849295_23070
   KEGG R09031; MetaNetX MNXR95774

11. D-fructose 6-phosphate phosphatase
   D-Fructose 6-phosphate + H2O -> D-Fructose + Phosphate  (cytosol)
   Genes: CLOINNGCF_042849295_06015 or CLOINNGCF_042849295_08465 or CLOINNGCF_042849295_15015 or CLOINNGCF_042849295_17270 or CLOINNGCF_042849295_17955
   MetaNetX MNXR99077

12. Hexokinase (D-fructose:ATP), EC 2.7.1.1, 2.7.1.4
   ATP + D-Fructose -> ADP + D-Fructose 6-phosphate + H+  (cytosol)
   Genes: CLOINNGCF_042849295_09185
   KEGG R00867; MetaNetX MNXR100614

13. Mannitol-1-phosphate 5-dehydrogenase, EC 1.1.1.17
   D-Mannitol 1-phosphate + Nicotinamide adenine dinucleotide <-> D-Fructose 6-phosphate + H+ + Nicotinamide adenine dinucleotide - reduced  (cytosol)
   Genes: CLOINNGCF_042849295_15930 or CLOINNGCF_042849295_16055 or CLOINNGCF_042849295_16060 or CLOINNGCF_042849295_22075
   Rhea 19661, 19662; KEGG R02703; MetaNetX MNXR101311

14. Mannose-6-phosphate isomerase, EC 5.3.1.8
   D-Mannose 6-phosphate <-> D-Fructose 6-phosphate  (cytosol)
   Genes: CLOINNGCF_042849295_10065 or CLOINNGCF_042849295_10250 or CLOINNGCF_042849295_22475
   KEGG R01819; MetaNetX MNXR101382

15. Sorbitol-6-phosphate dehydrogenase, EC 1.1.1.140
   Nicotinamide adenine dinucleotide + D-Sorbitol 6-phosphate <-> D-Fructose 6-phosphate + H+ + Nicotinamide adenine dinucleotide - reduced  (cytosol)
   Genes: CLOINNGCF_042849295_22690
   Rhea 19837, 19838; KEGG R05607; MetaNetX MNXR104285

16. N-acetylmannosamine 6-phosphate epimerase, EC 5.1.3.9
   N-Acetyl-D-mannosamine 6-phosphate <-> N-Acetyl-D-glucosamine 6-phosphate  (cytosol)
   Genes: CLOINNGCF_042849295_13900 or CLOINNGCF_042849295_17510 or CLOINNGCF_042849295_18220
   Rhea 25257, 25258; KEGG R02087; MetaNetX MNXR95804

17. N-Acetylneuraminate lyase, EC 4.1.3.3
   N-Acetylneuraminate -> N-Acetyl-D-mannosamine + Pyruvate  (cytosol)
   Rhea 23296, 23297; KEGG R01811; MetaNetX MNXR95296

18. Adenosine hydrolase, EC 3.2.2.1, 3.2.2.7, 3.2.2.8
   Adenosine + H2O -> Adenine + D-Ribose  (cytosol)
   Genes: CLOINNGCF_042849295_11790
   Rhea 18669, 18670; KEGG R01245; MetaNetX MNXR95459

19. Ribokinase, EC 2.7.1.15
   ATP + D-Ribose -> ADP + H+ + Alpha-D-Ribose 5-phosphate  (cytosol)
   Genes: CLOINNGCF_042849295_11785 or CLOINNGCF_042849295_15205 or CLOINNGCF_042849295_15630
   MetaNetX MNXR103431

20. Phosphopentomutase, EC 5.4.2.2, 5.4.2.7
   Alpha-D-Ribose 1-phosphate <-> Alpha-D-Ribose 5-phosphate  (cytosol)
   Genes: CLOINNGCF_042849295_00135
   MetaNetX MNXR103115

21. Ribose 5-phosphate phosphatase
   H2O + Alpha-D-Ribose 5-phosphate -> Phosphate + D-Ribose  (cytosol)
   Genes: CLOINNGCF_042849295_06015 or CLOINNGCF_042849295_08465 or CLOINNGCF_042849295_15015 or CLOINNGCF_042849295_17270
   MetaNetX MNXR103410

22. Alcohol dehydrogenase (butanol), EC 1.1.1.-
   Butanol + Nicotinamide adenine dinucleotide <-> Butanal + H+ + Nicotinamide adenine dinucleotide - reduced  (cytosol)
   Rhea 33199, 33200; KEGG R03544; MetaNetX MNXR95728

23. Aldehyde dehydrogenase (propanal, NADP)
   H2O + Nicotinamide adenine dinucleotide phosphate + Propanal -> 2 H+ + Nicotinamide adenine dinucleotide phosphate - reduced + Propionate (n-C3:0)  (cytosol)
   Genes: CLOINNGCF_042849295_01580
   MetaNetX MNXR95754

24. Acetate-CoA ligase (ADP-forming), EC 6.2.1.13
   ATP + Coenzyme A + Propionate (n-C3:0) -> ADP + Phosphate + Propanoyl-CoA  (cytosol)
   MetaNetX MNXR95221

25. Phosphate acetyltransferase, EC 2.3.1.222, 2.3.1.8
   Phosphate + Propanoyl-CoA -> Coenzyme A + Propanoyl phosphate  (cytosol)
   Genes: CLOINNGCF_042849295_15220
   Rhea 28046, 28047; KEGG R00921; MetaNetX MNXR102416

26. Propionate kinase, EC 2.7.2.15
   ADP + Propanoyl phosphate <-> ATP + Propionate (n-C3:0)  (cytosol)
   Genes: CLOINNGCF_042849295_02400
   MetaNetX MNXR95897

27. Allose kinase, EC 2.7.1.55
   D-Allose + ATP -> ADP + D-Allose 6-phosphate + H+  (cytosol)
   KEGG R03576; MetaNetX MNXR95765

28. Allose 6-phosphate isomerase, EC 5.3.1.6
   D-Allose 6-phosphate <-> Allulose 6-phosphate  (cytosol)
   Genes: CLOINNGCF_042849295_09645 or CLOINNGCF_042849295_15560
   Rhea 28430, 28431; KEGG R09030; MetaNetX MNXR95766

29. Allantoate amidohydrolase, EC 3.5.3.9
   Allantoate + 2 H2O + 2 H+ -> CO2 + 2 Ammonium + (-)-Ureidoglycolate  (cytosol)
   Genes: CLOINNGCF_042849295_11550
   Rhea 32279, 32280; MetaNetX MNXR95768

30. Ureidoglycolate dehydrogenase, EC 1.1.1.154, 1.1.1.350
   Nicotinamide adenine dinucleotide + (-)-Ureidoglycolate -> H+ + Nicotinamide adenine dinucleotide - reduced + Oxalureate  (cytosol)
   Rhea 15329, 15330; KEGG R02935; MetaNetX MNXR105152

31. Altronate hydrolase, EC 4.2.1.7
   D-Altronate -> 2-Dehydro-3-deoxy-D-gluconate + H2O  (cytosol)
   Genes: CLOINNGCF_042849295_16075 or CLOINNGCF_042849295_16080
   Rhea 15957, 15958; KEGG R01540; MetaNetX MNXR138045

32. 2-dehydro-3-deoxygluconokinase, EC 2.7.1.178, 2.7.1.45
   2-Dehydro-3-deoxy-D-gluconate + ATP -> 2-Dehydro-3-deoxy-D-gluconate 6-phosphate + ADP + H+  (cytosol)
   Rhea 14797, 14798; KEGG R01541; MetaNetX MNXR138209

33. L-ascorbate 6-phosphate lactonase, EC 3.1.1.-
   L-ascorbate-6-phosphate + H2O -> 3-keto-L-gulonate-6-phosphate + H+  (cytosol)
   Genes: CLOINNGCF_042849295_15515
   Rhea 28803, 28804; KEGG R07677; MetaNetX MNXR138067

34. 3-keto-L-gulonate 6-phosphate decarboxylase, EC 4.1.1.85
   3-keto-L-gulonate-6-phosphate + H+ -> CO2 + L-Xylulose 5-phosphate  (cytosol)
   Rhea 14353, 14354; KEGG R07125; MetaNetX MNXR100935

35. L-xylulose 5-phosphate 3-epimerase, EC 5.-.-.-, 5.1.3.22
   L-Xylulose 5-phosphate -> L-Ribulose 5-phosphate  (cytosol)
   Genes: CLOINNGCF_042849295_15545
   Rhea 18497, 18498; KEGG R03244; MetaNetX MNXR105224

36. L-ribulose-phosphate 4-epimerase, EC 5.1.3.4
   L-Ribulose 5-phosphate <-> D-Xylulose 5-phosphate  (cytosol)
   Genes: CLOINNGCF_042849295_15540 or CLOINNGCF_042849295_15580 or CLOINNGCF_042849295_17820 or CLOINNGCF_042849295_22775
   Rhea 22368, 22369; KEGG R05850; MetaNetX MNXR103434

37. 6-phospho-beta-glucosidase
   6-Phospho-beta-D-glucosyl-(1,4)-D-glucose + H2O -> D-Glucose 6-phosphate + D-Glucose  (cytosol)
   Genes: CLOINNGCF_042849295_05815 or CLOINNGCF_042849295_07045 or CLOINNGCF_042849295_09985 or CLOINNGCF_042849295_22810
   MetaNetX MNXR96242

38. 3,5-cyclic-nucleotide phosphodiesterase
   Cyclic diguanosine monophosphate + H2O -> 5-Phosphoguanylyl(3->5)guanosine + H+  (cytosol)
   Genes: CLOINNGCF_042849295_06490 or CLOINNGCF_042849295_06560 or CLOINNGCF_042849295_06720 or CLOINNGCF_042849295_10690 or CLOINNGCF_042849295_17050 or CLOINNGCF_042849295_17860 or CLOINNGCF_042849295_19660 or CLOINNGCF_042849295_20750 or CLOINNGCF_042849295_20755
   MetaNetX MNXR96524

39. Cytidine hydrolase, EC 3.2.2.3, 3.2.2.8
   Cytidine + H2O -> Cytosine + D-Ribose  (cytosol)
   Genes: CLOINNGCF_042849295_11790
   Rhea 27958, 27959; KEGG R02137; MetaNetX MNXR97040

40. Diacetylchitobiose-6-phosphate hydrolase
   Diacetylchitobiose-6-phosphate + H2O -> N-Acetyl-D-glucosamine 6-phosphate + N-Acetyl-D-glucosamine  (cytosol)
   Genes: CLOINNGCF_042849295_13390
   MetaNetX MNXR96671

41. Deoxyribokinase, EC 2.7.1.15
   ATP + Deoxyribose -> 2-Deoxy-D-ribose 5-phosphate + ADP + H+  (cytosol)
   Genes: CLOINNGCF_042849295_01765
   KEGG R02750; MetaNetX MNXR97781

42. Deoxyribose-phosphate aldolase, EC 4.1.2.4
   2-Deoxy-D-ribose 5-phosphate -> Acetaldehyde + Glyceraldehyde 3-phosphate  (cytosol)
   Genes: CLOINNGCF_042849295_10205 or CLOINNGCF_042849295_10340
   Rhea 12821, 12822; KEGG R01066; MetaNetX MNXR97787

43. Aldehyde dehydrogenase (acetaldehyde, NAD), EC 1.2.1.3, 1.2.1.5
   Acetaldehyde + H2O + Nicotinamide adenine dinucleotide -> Acetate + 2 H+ + Nicotinamide adenine dinucleotide - reduced  (cytosol)
   Genes: CLOINNGCF_042849295_07470
   Rhea 25294, 25295; KEGG R00710; MetaNetX MNXR95749

44. Aldehyde dehydrogenase (acetaldehyde, NADP), EC 1.2.1.-, 1.2.1.4, 1.2.1.5
   Acetaldehyde + H2O + Nicotinamide adenine dinucleotide phosphate -> Acetate + 2 H+ + Nicotinamide adenine dinucleotide phosphate - reduced  (cytosol)
   Genes: CLOINNGCF_042849295_01580
   Rhea 25298, 25299; KEGG R00711; MetaNetX MNXR95750

45. Glyceraldehyde-3-phosphate phosphatase
   Glyceraldehyde 3-phosphate + H2O -> D-Glyceraldehyde + Phosphate  (cytosol)
   Genes: CLOINNGCF_042849295_15015

46. Alcohol dehydrogenase (glycerol), EC 1.1.1.21, 1.1.1.72
   D-Glyceraldehyde + H+ + Nicotinamide adenine dinucleotide - reduced <-> Glycerol + Nicotinamide adenine dinucleotide  (cytosol)
   Genes: CLOINNGCF_042849295_14655
   Rhea 30027, 30028; KEGG R01036; MetaNetX MNXR95709

47. Glycerol dehydrogenase, EC 1.1.1.6
   Glycerol + Nicotinamide adenine dinucleotide -> Dihydroxyacetone + H+ + Nicotinamide adenine dinucleotide - reduced  (cytosol)
   Genes: CLOINNGCF_042849295_10530
   Rhea 13769, 13770; KEGG R01034; MetaNetX MNXR100326

48. Dihydroxyacetone phosphotransferase, EC 2.7.1.121
   Dihydroxyacetone + Phosphoenolpyruvate -> Dihydroxyacetone phosphate + Pyruvate  (cytosol)
   Genes: CLOINNGCF_042849295_14195 or (CLOINNGCF_042849295_14200 and CLOINNGCF_042849295_14640) or (CLOINNGCF_042849295_11960 and CLOINNGCF_042849295_14645 and CLOINNGCF_042849295_18350)
   Rhea 18381, 18382; KEGG R01012; MetaNetX MNXR97364

49. Alkaline phosphatase, EC 3.1.3.1, 3.1.3.2
   Dihydroxyacetone phosphate + H2O -> Dihydroxyacetone + Phosphate  (cytosol)
   Genes: CLOINNGCF_042849295_15015
   Rhea 51728, 51729; KEGG R01010; MetaNetX MNXR95764

50. L-fuculose 1-phosphate aldolase, EC 4.1.2.17
   L-Fuculose 1-phosphate <-> Dihydroxyacetone phosphate + L-Lactaldehyde  (cytosol)
   Genes: CLOINNGCF_042849295_08780 or CLOINNGCF_042849295_12050 or CLOINNGCF_042849295_14220
   Rhea 12933, 12934; KEGG R02262; MetaNetX MNXR99470

51. Glycerol-3-phosphate dehydrogenase (NADP), EC 1.1.1.94
   Glycerol 3-phosphate + Nicotinamide adenine dinucleotide phosphate <-> Dihydroxyacetone phosphate + H+ + Nicotinamide adenine dinucleotide phosphate - reduced  (cytosol)
   Genes: CLOINNGCF_042849295_03815 or CLOINNGCF_042849295_11945
   Rhea 11096, 11097; KEGG R00844; MetaNetX MNXR99877

52. Rhamnulose-1-phosphate aldolase, EC 4.1.2.19
   L-Rhamnulose 1-phosphate <-> Dihydroxyacetone phosphate + L-Lactaldehyde  (cytosol)
   Genes: CLOINNGCF_042849295_14215 or CLOINNGCF_042849295_17780
   Rhea 19689, 19690; KEGG R02263; MetaNetX MNXR104043

53. Tagatose-bisphosphate aldolase, EC 4.1.2.40
   D-Tagatose 1,6-biphosphate <-> Dihydroxyacetone phosphate + Glyceraldehyde 3-phosphate  (cytosol)
   Genes: CLOINNGCF_042849295_08790 or CLOINNGCF_042849295_22715 or (CLOINNGCF_042849295_01135 and CLOINNGCF_042849295_22715)
   Rhea 22948, 22949; KEGG R01069; MetaNetX MNXR104798

54. Lactaldehyde dehydrogenase, EC 1.2.1.22
   H2O + L-Lactaldehyde + Nicotinamide adenine dinucleotide -> 2 H+ + L-Lactate + Nicotinamide adenine dinucleotide - reduced  (cytosol)
   Genes: CLOINNGCF_042849295_07470
   Rhea 14277, 14278; KEGG R01446; MetaNetX MNXR101018

55. Glycerol kinase, EC 2.7.1.30
   ATP + Glycerol -> ADP + Glycerol 3-phosphate + H+  (cytosol)
   Genes: CLOINNGCF_042849295_05410
   Rhea 21644, 21645; KEGG R00847; MetaNetX MNXR100348

56. Glycerol-3-phosphatase, EC 3.1.3.2, 3.1.3.21
   Glycerol 3-phosphate + H2O -> Glycerol + Phosphate  (cytosol)
   Genes: CLOINNGCF_042849295_06015
   KEGG R00841; MetaNetX MNXR99894

57. Phosphopentomutase 2 (deoxyribose), EC 5.4.2.7
   2-Deoxy-D-ribose 1-phosphate <-> 2-Deoxy-D-ribose 5-phosphate  (cytosol)
   Genes: CLOINNGCF_042849295_00135
   Rhea 25205, 25206; KEGG R02749; MetaNetX MNXR103116

58. D-fructose 1-phosphate phosphatase
   D-Fructose 1-phosphate + H2O -> D-Fructose + Phosphate  (cytosol)
   Genes: CLOINNGCF_042849295_06015 or CLOINNGCF_042849295_08465 or CLOINNGCF_042849295_15015 or CLOINNGCF_042849295_17270

59. Beta-fructofuranosidase, EC 3.2.1.26
   H2O + Sucrose 6-phosphate -> D-Fructose + D-Glucose 6-phosphate  (cytosol)
   Genes: CLOINNGCF_042849295_09180
   KEGG R03921; MetaNetX MNXR99590

60. Fructose-1-phosphate kinase, EC 2.7.1.56
   ATP + D-Fructose 1-phosphate -> ADP + D-Fructose 1,6-bisphosphate + H+  (cytosol)
   Genes: CLOINNGCF_042849295_09250 or CLOINNGCF_042849295_10055
   Rhea 14213, 14214; MetaNetX MNXR99652

61. L-galactonate oxidoreductase, EC 1.1.1.
   L-Galactonate + Nicotinamide adenine dinucleotide -> H+ + Nicotinamide adenine dinucleotide - reduced + D-Tagaturonate  (cytosol)
   Genes: CLOINNGCF_042849295_22795
   Rhea 30183, 30184; MetaNetX MNXR99956

62. Tagaturonate reductase, EC 1.1.1.58
   D-Altronate + Nicotinamide adenine dinucleotide <-> H+ + Nicotinamide adenine dinucleotide - reduced + D-Tagaturonate  (cytosol)
   Rhea 17813, 17814; KEGG R02555; MetaNetX MNXR104710

63. A-galactosidase (melibiose), EC 3.2.1.22
   H2O + Melibiose -> D-Galactose + D-Glucose  (cytosol)
   Genes: CLOINNGCF_042849295_08600
   MetaNetX MNXR138470

64. Galactokinase, EC 2.7.1.6
   ATP + D-Galactose <-> ADP + Alpha-D-Galactose 1-phosphate + H+  (cytosol)
   Genes: CLOINNGCF_042849295_09955
   Rhea 13553, 13554; KEGG R01092; MetaNetX MNXR99985

65. Galactitol-1-phosphate dehydrogenase, EC 1.1.1.251
   Galactitol 1-phosphate + Nicotinamide adenine dinucleotide <-> H+ + Nicotinamide adenine dinucleotide - reduced + D-Tagatose 6-phosphate  (cytosol)
   Genes: CLOINNGCF_042849295_22745 or CLOINNGCF_042849295_22955 or CLOINNGCF_042849295_22990
   KEGG R05571; MetaNetX MNXR100275

66. Phosphofructokinase, EC 2.7.1.11, 2.7.1.144, 2.7.1.56
   ATP + D-Tagatose 6-phosphate -> ADP + H+ + D-Tagatose 1,6-biphosphate  (cytosol)
   Genes: CLOINNGCF_042849295_06145 or CLOINNGCF_042849295_09250
   Rhea 12420, 12421; KEGG R03236; MetaNetX MNXR102509

67. Phosphogluconate phosphatase
   6-Phospho-D-gluconate + H2O -> D-Gluconate + Phosphate  (cytosol)
   Genes: CLOINNGCF_042849295_15015

68. 5-keto-D-gluconate 5-reductase
   D-Gluconate + Nicotinamide adenine dinucleotide <-> 5-Dehydro-D-gluconate + H+ + Nicotinamide adenine dinucleotide - reduced  (cytosol)
   Genes: CLOINNGCF_042849295_17980

69. Hydroxypyruvate reductase (NADH), EC 1.1.1.26, 1.1.1.29, 1.1.1.81
   H+ + Hydroxypyruvate + Nicotinamide adenine dinucleotide - reduced -> (R)-Glycerate + Nicotinamide adenine dinucleotide  (cytosol)
   Genes: CLOINNGCF_042849295_16000 or CLOINNGCF_042849295_16010
   Rhea 17905, 17906; KEGG R01388; MetaNetX MNXR100325

70. Ketoinositol reductase
   2-Inosose + H+ + Nicotinamide adenine dinucleotide phosphate - reduced -> Myo-Inositol + Nicotinamide adenine dinucleotide phosphate  (cytosol)
   Genes: CLOINNGCF_042849295_12710 or CLOINNGCF_042849295_18060
   MetaNetX MNXR100838

71. Myo-Inositol:oxygen oxidoreductase, EC 1.13.99.1
   Myo-Inositol + O2 <-> D-Glucuronate + H2O + H+  (cytosol)
   Rhea 23696, 23697; KEGG R01184; MetaNetX MNXR100839

72. B-galactosidase, EC 3.2.1.108, 3.2.1.23
   H2O + Lactose -> D-Galactose + D-Glucose  (periplasm)
   Rhea 10076, 10077; KEGG R01100, R06114; MetaNetX MNXR101000

73. Lyxose isomerase, EC 5.3.1.-
   L-Lyxose -> L-Xylulose  (cytosol)
   Genes: CLOINNGCF_042849295_15585
   KEGG R01906; MetaNetX MNXR138561

74. L-xylulokinase, EC 2.7.1.53
   ATP + L-Xylulose -> ADP + H+ + L-Xylulose 5-phosphate  (cytosol)
   Genes: CLOINNGCF_042849295_15595
   Rhea 18869, 18870; KEGG R01901; MetaNetX MNXR138925

75. 2-O-alpha-mannosyl-6-phosphate-D-glycerate hydrolase, EC 3.2.1.170
   H2O + 2(alpha-D-Mannosyl-6-phosphate)-D-glycerate -> (R)-Glycerate + D-Mannose 6-phosphate  (cytosol)
   Genes: CLOINNGCF_042849295_21605
   KEGG R09645; MetaNetX MNXR101397

76. Mannose 6-phosphate phosphatase
   H2O + D-Mannose 6-phosphate -> D-Mannose + Phosphate  (cytosol)
   Genes: CLOINNGCF_042849295_06015 or CLOINNGCF_042849295_08465 or CLOINNGCF_042849295_15015 or CLOINNGCF_042849295_17955
   Rhea 28554, 28555; MetaNetX MNXR101671

77. Hexokinase (D-mannose:ATP), EC 2.7.1.1, 2.7.1.7
   ATP + D-Mannose -> ADP + H+ + D-Mannose 6-phosphate  (cytosol)
   Genes: CLOINNGCF_042849295_18080
   Rhea 11028, 11029; KEGG R01326; MetaNetX MNXR95795

78. Phosphomannomutase, EC 5.4.2.8
   D-Mannose 1-phosphate <-> D-Mannose 6-phosphate  (cytosol)
   Genes: CLOINNGCF_042849295_11955
   Rhea 11140, 11141; KEGG R01818; MetaNetX MNXR101729

79. 2-Oxobutanoate formate lyase, EC 2.3.1.54
   2-Oxobutanoate + Coenzyme A -> Formate + Propanoyl-CoA  (cytosol)
   Genes: CLOINNGCF_042849295_00050 or CLOINNGCF_042849295_01915 or (CLOINNGCF_042849295_00045 and CLOINNGCF_042849295_17635) or (CLOINNGCF_042849295_01160 and CLOINNGCF_042849295_01165) or (CLOINNGCF_042849295_13130 and CLOINNGCF_042849295_17515)
   Rhea 28054, 28055; KEGG R06987; MetaNetX MNXR102135

80. Phosphoglycolate phosphatase, EC 3.1.3.18
   2-Phosphoglycolate + H2O -> Glycolate + Phosphate  (cytosol)
   Genes: CLOINNGCF_042849295_09705 or CLOINNGCF_042849295_11820 or CLOINNGCF_042849295_18070 or CLOINNGCF_042849295_18805
   Rhea 14369, 14370; KEGG R01334; MetaNetX MNXR102543

81. L-rhamnose isomerase, EC 5.3.1.14
   L-Rhamnose <-> L-Rhamnulose  (cytosol)
   Genes: CLOINNGCF_042849295_15585
   Rhea 23160, 23161; KEGG R02437; MetaNetX MNXR104038

82. Rhamnulokinase, EC 2.7.1.5
   ATP + L-Rhamnulose -> ADP + H+ + L-Rhamnulose 1-phosphate  (cytosol)
   Genes: CLOINNGCF_042849295_15610
   Rhea 20117, 20118; KEGG R03014; MetaNetX MNXR104039

83. Ribulose-5-Phosphate Phosphatase
   H2O + D-Ribulose 5-phosphate -> Phosphate + D-Ribulose  (cytosol)
   Genes: CLOINNGCF_042849295_17270

84. Sucrose hydrolyzing enzyme, EC 2.4.1.10, 2.4.1.4, 2.4.1.9, 3.2.1.10, 3.2.1.20, 3.2.1.26, 3.2.1.48
   H2O + Sucrose -> D-Fructose + D-Glucose  (cytosol)
   Genes: CLOINNGCF_042849295_09180
   KEGG R00801, R06087; MetaNetX MNXR104638

85. Trehalose-6-phosphate hydrolase, EC 3.2.1.122, 3.2.1.93
   H2O + Alpha,alpha'-Trehalose 6-phosphate -> D-Glucose 6-phosphate + D-Glucose  (cytosol)
   Genes: CLOINNGCF_042849295_13295
   Rhea 23008, 23009; KEGG R00837, R06113; MetaNetX MNXR104925

86. UDPglucose 4-epimerase, EC 5.1.3.2
   UDPglucose <-> UDPgalactose  (cytosol)
   Genes: CLOINNGCF_042849295_12365 or CLOINNGCF_042849295_12500 or CLOINNGCF_042849295_12600
   Rhea 22168, 22169; KEGG R00291; MetaNetX MNXR143428

87. Uridine hydrolase, EC 3.2.2.3
   H2O + Uridine -> D-Ribose + Uracil  (cytosol)
   Genes: CLOINNGCF_042849295_11790
   Rhea 15577, 15578; KEGG R01080; MetaNetX MNXR105161

88. Xylose isomerase, EC 5.3.1.5
   D-Xylose <-> D-Xylulose  (cytosol)
   Rhea 22816, 22817; KEGG R01432; MetaNetX MNXR105253

89. Xylulokinase, EC 2.7.1.17
   ATP + D-Xylulose -> ADP + H+ + D-Xylulose 5-phosphate  (cytosol)
   Genes: CLOINNGCF_042849295_22980
   Rhea 10964, 10965; KEGG R01639; MetaNetX MNXR105255

90. Amylomaltase (maltotriose), EC 2.4.1.25
   Maltose + Maltotriose -> D-Glucose + Maltotetraose  (cytosol)
   Genes: CLOINNGCF_042849295_08045
   MetaNetX MNXR95800

91. Amylomaltase (maltotetraose), EC 2.4.1.25
   Maltose + Maltotetraose -> D-Glucose + Maltopentaose  (cytosol)
   Genes: CLOINNGCF_042849295_08045
   MetaNetX MNXR95801

92. Amylomaltase (maltopentaose), EC 2.4.1.25
   Maltose + Maltopentaose -> D-Glucose + Maltohexaose  (cytosol)
   Genes: CLOINNGCF_042849295_08045
   MetaNetX MNXR95802

93. Amylomaltase (maltohexaose), EC 2.4.1.25
   Maltose + Maltohexaose -> D-Glucose + Maltoheptaose  (cytosol)
   Genes: CLOINNGCF_042849295_08045
   MetaNetX MNXR95803

94. Maltodextrin phosphorylase (maltoheptaose), EC 2.4.1.1
   Maltoheptaose + Phosphate <-> D-Glucose 1-phosphate + Maltohexaose  (cytosol)
   Genes: CLOINNGCF_042849295_08050
   MetaNetX MNXR101634

95. Maltodextrin phosphorylase (maltopentaose), EC 2.4.1.1
   Maltopentaose + Phosphate <-> D-Glucose 1-phosphate + Maltotetraose  (cytosol)
   Genes: CLOINNGCF_042849295_08050
   Rhea 29647, 29648; MetaNetX MNXR101632

96. Maltodextrin phosphorylase (maltohexaose), EC 2.4.1.1
   Maltohexaose + Phosphate <-> D-Glucose 1-phosphate + Maltopentaose  (cytosol)
   Genes: CLOINNGCF_042849295_08050
   Rhea 29683, 29684; MetaNetX MNXR101633

97. Maltooligosyltrehalose synthase (maltotetraose)
   Maltotetraose -> Maltosyltrehalose  (cytosol)
   MetaNetX MNXR101711

98. Maltooligosyltrehalose trehalohydrolase (maltosyltrehalose)
   H2O + Maltosyltrehalose -> Maltose + Trehalose  (cytosol)
   MetaNetX MNXR101706

99. Maltose trehalose isomerase, EC 5.4.99.16
   Trehalose <-> Maltose  (cytosol)
   Rhea 15145, 15146; KEGG R01557, R06218; MetaNetX MNXR101757

100. Gamma-glutamyl-gamma aminobutyric acid dehydrogenase, EC 1.2.1.-
   Gamma-glutamyl-gamma-butyraldehyde + H2O + Nicotinamide adenine dinucleotide phosphate <-> Gamma-glutamyl-gamma aminobutyric acid + 2 H+ + Nicotinamide adenine dinucleotide phosphate - reduced  (cytosol)
   Rhea 28410, 28411; KEGG R07418; MetaNetX MNXR100113

101. Gamma-glutamyl-gamma-aminobutyric acid hydrolase, EC 3.5.1.94
   Gamma-glutamyl-gamma aminobutyric acid + H2O -> 4-Aminobutanoate + L-Glutamate  (cytosol)
   Genes: CLOINNGCF_042849295_04225
   Rhea 19737, 19738; KEGG R07419; MetaNetX MNXR100114

102. Gamma glutamyl putrescine synthase, EC 6.3.1.11
   ATP + L-Glutamate + Putrescine -> ADP + Gamma-glutamyl-putrescine + H+ + Phosphate  (cytosol)
   MetaNetX MNXR100132

103. Gamma glutamyl putrescine oxidase
   Gamma-glutamyl-putrescine + H2O + O2 -> Gamma-glutamyl-gamma-butyraldehyde + Hydrogen peroxide + Ammonium  (cytosol)
   Genes: CLOINNGCF_042849295_18895
   MetaNetX MNXR100131

104. Glycine transaminase, EC 2.6.1.4, 2.6.1.44
   L-Glutamate + Glyoxylate -> 2-Oxoglutarate + Glycine  (cytosol)
   Genes: CLOINNGCF_042849295_07630
   Rhea 14089, 14090; KEGG R00372; MetaNetX MNXR100364

105. Phenylacetate-CoA ligase, EC 6.2.1.30
   ATP + Coenzyme A + Phenylacetic acid -> AMP + Phenylacetyl-CoA + Diphosphate  (cytosol)
   Rhea 20956, 20957; KEGG R02539; MetaNetX MNXR102315

106. Phenylacetyl-CoA thioesterase
   H2O + Phenylacetyl-CoA -> Coenzyme A + H+ + Phenylacetic acid  (cytosol)
   Genes: CLOINNGCF_042849295_10020

Subsystem: Alternate Carbon Metabolism